Lactobacillus agilis strain UMNLA3 (Tjmoutinho/Lactobacillus): Purine metabolism
Organism: Ligilactobacillus agilis
53 reactions and 37 genes.
The model file names no subsystems; reactions are grouped by the subsystem or pathway that their identifiers have in BiGG, VMH, KEGG or MetaCyc, so a group may be only a fragment of its pathway.

reaction | equation | compartment | EC | gene rule | PMID
rxn00062_c: ATP phosphohydrolase (protein-secreting) | H2O + ATP → ADP + Phosphate + H+ | cytosol | 3.6.1.15, 3.6.1.3, 3.6.1.5 | 1601_._17_._peg_._1594 or 1601_._17_._peg_._2130 | -
rxn00242_c: guanosine-3',5'-bis(diphosphate) 3'-diphosphohydrolase | H2O + Guanosine 3',5'-bis(diphosphate) → PPi + GDP | cytosol | 3.1.7.2 | 1601_._17_._peg_._606 | -
rxn00097_c: ATP:AMP phosphotransferase | ATP + AMP + H+ ⇌ 2 ADP | cytosol | 2.7.4.3 | 1601_._17_._peg_._1104 | -
rxn05234_c: 2'-Deoxyguanosine 5'-triphosphate:oxydized-thioredoxin 2'-oxidoreductase | GTP + trdrd → H2O + dGTP + trdox | cytosol | 1.17.4.2 | 1601_._17_._peg_._533 | -
rxn00790_c: 5-phosphoribosylamine:diphosphate phospho-alpha-D-ribosyltransferase (glutamate-amidating) | H2O + L-Glutamine + PRPP → PPi + L-Glutamate + H+ + 5-Phosphoribosylamine | cytosol | 2.4.2.14 | 1601_._17_._peg_._399 | -
rxn02895_c: 5-Phospho-D-ribosylamine:glycine ligase (ADP-forming) | ATP + Glycine + 5-Phosphoribosylamine → ADP + Phosphate + H+ + GAR | cytosol | 6.3.4.13 | 1601_._17_._peg_._395 | -
rxn03004_c: 10-Formyltetrahydrofolate:5'-phosphoribosylglycinamide formyltransferase | 10-Formyltetrahydrofolate + GAR ⇌ H+ + Tetrahydrofolate + N-Formyl-GAR | cytosol | 2.1.2.2 | 1601_._17_._peg_._397 or 1601_._17_._peg_._397 | -
rxn03137_c: 10-Formyltetrahydrofolate:5'-phosphoribosyl-5-amino-4-imidazolecarboxamide formyltransferase | 10-Formyltetrahydrofolate + AICAR ⇌ Tetrahydrofolate + FAICAR | cytosol | 2.1.2.3 | 1601_._17_._peg_._396 and 1601_._17_._peg_._396 | -
rxn00832_c: IMP 1,2-hydrolase (decyclizing) | H2O + IMP ⇌ FAICAR | cytosol | 2.1.2.3, 3.5.4.10 | 1601_._17_._peg_._396 and 1601_._17_._peg_._396 | -
rxn03084_c: 5'-Phosphoribosylformylglycinamide:L-glutamine amido-ligase (ADP-forming) | H2O + ATP + L-Glutamine + N-Formyl-GAR → ADP + Phosphate + L-Glutamate + H+ + 5'-Phosphoribosylformylglycinamidine | cytosol | 6.3.5.3 | 1601_._17_._peg_._400 and 1601_._17_._peg_._401 and 1601_._17_._peg_._402 | -
rxn02937_c: 2-(Formamido)-N1-(5-phosphoribosyl)acetamidine cyclo-ligase (ADP-forming) | ATP + 5'-Phosphoribosylformylglycinamidine ⇌ ADP + Phosphate + H+ + AIR | cytosol | 6.3.3.1 | 1601_._17_._peg_._398 or 1601_._17_._peg_._398 | -
rxn00132_c: Adenosine 5'-monophosphate phosphohydrolase | H2O + AMP → Phosphate + Adenosine | cytosol | 3.1.3.5 | 1601_._17_._peg_._290 | -
rxn00927_c: Adenosine ribohydrolase | H2O + Adenosine ⇌ D-Ribose + Adenine | cytosol | 3.2.2.1, 3.2.2.7, 3.2.2.8 | 1601_._17_._peg_._601 or 1601_._17_._peg_._63 | -
rxn01545_c: Xanthosine ribohydrolase | H2O + Xanthosine ⇌ D-Ribose + XAN | cytosol | 3.2.2.1, 3.2.2.8 | 1601_._17_._peg_._601 or 1601_._17_._peg_._63 | -
rxn01299_c: Inosine ribohydrolase | H2O + Inosine ⇌ D-Ribose + HYXN | cytosol | 3.2.2.1, 3.2.2.2, 3.2.2.8 | 1601_._17_._peg_._601 or 1601_._17_._peg_._63 | -
rxn01226_c: Guanosine ribohydrolase | H2O + Guanosine ⇌ D-Ribose + Guanine | cytosol | 3.2.2.1, 3.2.2.8 | 1601_._17_._peg_._601 or 1601_._17_._peg_._63 | -
rxn01548_c: guanosine:phosphate alpha-D-ribosyltransferase | Phosphate + Guanosine ⇌ Guanine + Ribose 1-phosphate | cytosol | 2.4.2.1, 2.4.2.15 | 1601_._17_._peg_._386 | -
rxn00915_c: GMP:diphosphate 5-phospho-alpha-D-ribosyltransferase | PRPP + Guanine → PPi + H+ + GMP | cytosol | 2.4.2.22, 2.4.2.7, 2.4.2.8 | 1601_._17_._peg_._427 | -
rxn00837_c: inosine-5'-phosphate:NADP+ oxidoreductase (aminating) | NADPH + 2 H+ + GMP → NADP + NH3 + IMP | cytosol | 1.6.6.8, 1.7.1.7 | 1601_._17_._peg_._1636 | -
rxn00838_c: IMP:L-aspartate ligase (GDP-forming) | GTP + L-Aspartate + IMP → Phosphate + GDP + 2 H+ + Adenylosuccinate | cytosol | 6.3.4.4 | 1601_._17_._peg_._293 | -
rxn00800_c: N6-(1,2-dicarboxyethyl)AMP AMP-lyase (fumarate-forming) | Adenylosuccinate ⇌ AMP + Fumarate | cytosol | 4.3.2.2 | 1601_._17_._peg_._1670 or 1601_._17_._peg_._1670 | -
rxn03136_c: 1-(5'-Phosphoribosyl)-5-amino-4-(N-succinocarboxamide)-imidazole AMP-lyase | SAICAR ⇌ H+ + Fumarate + AICAR | cytosol | 4.3.2.2 | 1601_._17_._peg_._1670 or 1601_._17_._peg_._1670 | -
rxn00831_c: Inosine 5'-monophosphate phosphohydrolase | H2O + IMP → Phosphate + Inosine | cytosol | 3.1.3.5, 3.1.3.99 | 1601_._17_._peg_._290 | -
rxn01358_c: inosine:phosphate alpha-D-ribosyltransferase | Phosphate + Inosine ⇌ HYXN + Ribose 1-phosphate | cytosol | 2.4.2.1, 2.4.2.15 | 1601_._17_._peg_._386 | -
rxn00836_c: IMP:diphosphate phospho-D-ribosyltransferase | PRPP + HYXN → PPi + H+ + IMP | cytosol | 2.4.2.8 | 1601_._17_._peg_._427 | -
rxn00834_c: IMP:NAD+ oxidoreductase | H2O + NAD + IMP ⇌ NADH + H+ + XMP | cytosol | 1.1.1.205 | 1601_._17_._peg_._2127 | -
rxn01961_c: Xanthosine 5'-phosphate phosphohydrolase | H2O + XMP → Phosphate + Xanthosine | cytosol | 3.1.3.5 | 1601_._17_._peg_._290 | -
rxn01649_c: Xanthosine:orthophosphate ribosyltransferase | Phosphate + Xanthosine ⇌ XAN + Ribose 1-phosphate | cytosol | 2.4.2.-, 2.4.2.1 | 1601_._17_._peg_._386 | -
rxn01544_c: XMP:pyrophosphate phosphoribosyltransferase | PRPP + XAN → PPi + H+ + XMP | cytosol | 2.4.2.22, 2.4.2.8 | 1601_._17_._peg_._427 or 1601_._17_._peg_._613 | -
rxn01138_c: Adenosine:phosphate alpha-D-ribosyltransferase | Phosphate + Adenosine ⇌ Adenine + Ribose 1-phosphate | cytosol | 2.4.2.1 | 1601_._17_._peg_._386 | -
rxn00139_c: AMP:diphosphate phospho-D-ribosyltransferase | PRPP + Adenine → PPi + AMP + H+ | cytosol | 2.4.2.7, 2.4.2.8 | 1601_._17_._peg_._802 | -
rxn01859_c: Deoxyadenosine:orthophosphate ribosyltransferase | Phosphate + Deoxyadenosine ⇌ Adenine + deoxyribose-1-phosphate | cytosol | 2.4.2.1 | 1601_._17_._peg_._386 | -
rxn01446_c: Deoxyguanosine:orthophosphate ribosyltransferase | Phosphate + Deoxyguanosine ⇌ Guanine + deoxyribose-1-phosphate | cytosol | 2.4.2.1, 2.4.2.4 | 1601_._17_._peg_._386 | -
rxn01985_c: Deoxyinosine:orthophosphate ribosyltransferase | Phosphate + Deoxyinosine ⇌ HYXN + deoxyribose-1-phosphate | cytosol | 2.4.2.1, 2.4.2.4 | 1601_._17_._peg_._386 | -
rxn06205_c: urate-3-ribonucleoside:phosphate D-ribosyltransferase | Phosphate + Urate-3-ribonucleoside ⇌ Urate + Ribose 1-phosphate | cytosol | 2.4.2.16 | 1601_._17_._peg_._382 | -
rxn00913_c: Guanosine 5'-monophosphate phosphohydrolase | H2O + GMP → Phosphate + Guanosine | cytosol | 3.1.3.5 | 1601_._17_._peg_._290 | -
rxn00239_c: ATP:GMP phosphotransferase | ATP + H+ + GMP ⇌ ADP + GDP | cytosol | 2.7.4.8 | 1601_._17_._peg_._821 or 1601_._17_._peg_._821 | -
rxn00134_c: ATP:adenosine 5'-phosphotransferase | ATP + Adenosine ⇌ ADP + AMP + H+ | cytosol | 2.7.1.20, 2.7.1.74 | 1601_._17_._peg_._1775 | -
rxn03147_c: 1-(5-Phosphoribosyl)-5-amino-4-carboxyimidazole:L-aspartate ligase (ADP-forming) | ATP + L-Aspartate + 5'-Phosphoribosyl-4-carboxy-5-aminoimidazole → ADP + Phosphate + H+ + SAICAR | cytosol | 6.3.2.6 | 1601_._17_._peg_._403 or 1601_._17_._peg_._398 | -
rxn00775_c: ADPribose ribophosphohydrolase | H2O + ADPribose → AMP + 2 H+ + ribose-5-phosphate | cytosol | 3.6.1.-, 3.6.1.13, 3.6.1.21 | 1601_._17_._peg_._943 | -
rxn05231_c: 2'-Deoxyadenosine 5'-diphosphate:oxidized-thioredoxin 2'-oxidoreductase | ADP + trdrd → H2O + dADP + trdox | cytosol | 1.17.4.1 | 1601_._17_._peg_._1379 and 1601_._17_._peg_._1380 and 1601_._17_._peg_._1381 | -
rxn01127_c: ATP:dAMP phosphotransferase | ATP + H+ + dAMP ⇌ ADP + dADP | cytosol | 2.7.4.11, 2.7.4.3 | 1601_._17_._peg_._1104 | -
rxn00303_c: ATP:GTP 3'-diphosphotransferase | ATP + GTP ⇌ AMP + 2 H+ + Guanosine 5'-triphosphate,3'-diphosphate | cytosol | 2.7.6.5 | 1601_._17_._peg_._606 or 1601_._17_._peg_._543 | -
rxn00065_c: ATP diphosphate-lyase (cyclizing; 3',5'-cyclic-AMP-forming) | ATP → PPi + H+ + cAMP | cytosol | 4.6.1.1 | 1601_._17_._peg_._175 or 1601_._17_._peg_._175 | -
rxn05233_c: 2'-Deoxyguanosine 5'-diphosphate:oxidized-thioredoxin 2'-oxidoreductase | GDP + trdrd → H2O + dGDP + trdox | cytosol | 1.17.4.1 | 1601_._17_._peg_._1379 and 1601_._17_._peg_._1380 and 1601_._17_._peg_._1381 | -
rxn01509_c: ATP:(d)GMP phosphotransferase | ATP + H+ + dGMP ⇌ ADP + dGDP | cytosol | 2.7.4.12, 2.7.4.8 | 1601_._17_._peg_._821 or 1601_._17_._peg_._821 | -
rxn04453_c: 5-Hydroxyisourate amidohydrolase | H2O + 5-Hydroxyisourate → H+ + 5-Hydroxy-2-oxo-4-ureido-2,5-dihydro-1H-imidazole-5-carboxylate | cytosol | 3.5.2.17 | 1601_._17_._peg_._1215 | -
rxn04457_c: rxn04457 | 5-Hydroxy-2-oxo-4-ureido-2,5-dihydro-1H-imidazole-5-carboxylate → CO2 + (R)-Allantoin | cytosol | - | - | -
rxn05232_c: 2'-Deoxyadenosine 5'-triphosphate:oxydized-thioredoxin 2'-oxidoreductase | ATP + trdrd → H2O + dATP + trdox | cytosol | 1.17.4.2 | 1601_._17_._peg_._533 | -
rxn01445_c: 2'-Deoxyguanosine 5'-monophosphate phosphohydrolase | H2O + dGMP → Phosphate + Deoxyguanosine | cytosol | 3.1.3.5 | 1601_._17_._peg_._290 | -
rxn01444_c: ATP:deoxyguanosine 5'-phosphotransferase | ATP + Deoxyguanosine ⇌ ADP + H+ + dGMP | cytosol | 2.7.1.113 | ((1601_._17_._peg_._1016 or 1601_._17_._peg_._97) and (1601_._17_._peg_._1016 or 1601_._17_._peg_._97)) or (1601_._17_._peg_._1016 or 1601_._17_._peg_._97) | -
rxn01508_c: ATP:deoxyadenosine 5'-phosphotransferase | ATP + Deoxyadenosine ⇌ ADP + H+ + dAMP | cytosol | 2.7.1.76 | (1601_._17_._peg_._1016 or 1601_._17_._peg_._97) and (1601_._17_._peg_._1016 or 1601_._17_._peg_._97) | -
rxn01507_c: 2'-Deoxyadenosine 5'-monophosphate phosphohydrolase | H2O + dAMP → Phosphate + Deoxyadenosine | cytosol | 3.1.3.5 | 1601_._17_._peg_._290 | -